Organism: Mus musculus
Category: Metabolite Pathway / Metabolic
Propagated by homology from PW027331

## Description
A triglyceride (TG, triacylglycerol, TAG, or triacylglyceride) is an ester derived from glycerol and three fatty acids. Triglycerides are the main constituents of body fat in humans and other animals, as well as vegetable fat. They are also present in the blood to enable the bidirectional transference of adipose fat and blood glucose from the liver, and are a major component of human skin oils. (Wikipedia) De novo biosynthesis of triglycerides is also known as the phosphatidic acid pathway, and it is mainly associated with the liver and adipose tissue. All membrane-localized enzymes are coloured dark green in the image. First, dihydroxyacetone phosphate (or glycerone phosphate) from glycolysis is used by the cytosolic enzyme glycerol-3-phosphate dehydrogenase [NAD(+)] to synthesize sn-glycerol 3-phosphate. Second, the mitochondrial outer membrane enzyme glycerol-3-phosphate acyltransferase esterifies an acyl-group to the sn-1 position of sn-glycerol 3-phosphate to form 1-acyl-sn-glycerol 3-phosphate (lysophosphatidic acid or LPA). The next three steps are localized to the endoplasmic reticulum membrane. The enzyme 1-acyl-sn-glycerol-3-phosphate acyltransferase converts LPA into phosphatidic acid (1,2-diacyl-sn-glycerol 3-phosphate) by esterifying an acyl-group to the sn-2 position of the glycerol backbone. Next, magnesium-dependent phosphatidate phosphatase catalyzes the conversion of phosphatidic acid into diacylglycerol. Last, the enzyme diacylglycerol O-acyltransferase synthesizes triacylglycerol from diacylglycerol and a fatty acyl-CoA.

## Proteins
Glycerol-3-phosphate dehydrogenase [NAD(+)], cytoplasmic (Gpd1, P13707); Glycerol-3-phosphate dehydrogenase [NAD(+)], cytoplasmic (Gpd1, Q5DTS5); Glycerol-3-phosphate acyltransferase; 1-acyl-sn-glycerol-3-phosphate acyltransferase

## Genes in the diagram
Gpam, Agpat1, Lpin1, Dgat1

## Metabolites
Coenzyme A; DG(21:0/20:0/0:0); Dihydroxyacetone phosphate; Eicosanoyl-CoA; Glycerol 3-phosphate; Heneicosanoyl-CoA; Hydrogen Ion; LysoPA(21:0/0:0); NAD; NADH; Nonadecanoyl-CoA; PA(21:0/20:0); Phosphate; TG(21:0/20:0/19:0); Water

## Reactions among these elements
1. Dihydroxyacetone phosphate + NADH => Glycerol 3-phosphate + NAD; catalysed by Glycerol-3-phosphate dehydrogenase [NAD(+)], cytoplasmic (Gpd1)
2. Heneicosanoyl-CoA + Glycerol 3-phosphate => Coenzyme A + LysoPA(21:0/0:0); catalysed by Glycerol-3-phosphate acyltransferase (Gpam)
3. LysoPA(21:0/0:0) + Eicosanoyl-CoA => Coenzyme A + PA(21:0/20:0); catalysed by 1-Acyl-sn-glycerol-3-phosphate acyltransferase
4. PA(21:0/20:0) + Water => DG(21:0/20:0/0:0) + Phosphate; catalysed by Phosphatidate phosphatase
5. DG(21:0/20:0/0:0) + Nonadecanoyl-CoA => TG(21:0/20:0/19:0) + Coenzyme A; catalysed by Diacylglycerol O-acyltransferase

## References
PMID 3027100, PMID 3755721, PMID 3015943, PMID 1721057, PMID 16682971, PMID 16141072, PMID 9299423, PMID 14656967, PMID 15367102, PMID 11792863, PMID 11138012, PMID 9789033

Pathway: De Novo Triacylglycerol Biosynthesis TG(21:0/20:0/19:0) (SMP0139235, PW140903)